AGORA2 Enterococcus faecium UAA944: Glutamate metabolism
Organism: Enterococcus faecium UAA944
5 reactions and 5 genes.

1. glutamate racemase, EC 5.1.1.3
   D-Glutamate <=> L-glutamate  (cytosol)
   Genes: 1157465.3.2350.peg

2. L-Alanine Transaminase, EC 2.6.1.2
   2-Oxoglutarate + L-alanine <=> L-glutamate + Pyruvate  (cytosol)
   Genes: 1157465.3.2465.peg

3. Glutamine Synthetase, EC 6.3.1.2
   ATP + L-glutamate + Ammonium => ADP + L-glutamine + proton + hydrogenphosphate  (cytosol)
   Genes: 1157465.3.611_18.peg

4. glutaminase, EC 1.4.1.13, 1.4.7.1, 3.5.1.2, 3.5.1.38, 4.3.3.6, 6.3.4.2, 6.3.5.2, 6.3.5.4, 6.3.5.5
   L-glutamine + Water => L-glutamate + Ammonium  (cytosol)
   Genes: 1157465.3.2170.peg

5. glutamate dehydrogenase (NADP), EC 1.4.1.4
   L-glutamate + Water + Nicotinamide adenine dinucleotide phosphate <=> 2-Oxoglutarate + proton + Nicotinamide adenine dinucleotide phosphate - reduced + Ammonium  (cytosol)
   Genes: 1157465.3.1891_8.peg

Genes: 1157465.3.2465.peg, 1157465.3.611_18.peg, 1157465.3.1891_8.peg, 1157465.3.2170.peg, 1157465.3.2350.peg